C4 photosynthetic carbon assimilation cycle, NAD-ME type in an organism or community that the file does not name
Subsystem of iDK1463 (sys-bio/antimony), a genome-scale metabolic model of an organism or community that the file does not name. It holds 2 reactions.
The model file names no subsystems; reactions are grouped by the subsystem or pathway that their identifiers have in BiGG, VMH, KEGG or MetaCyc, so a group may be only a fragment of its pathway.

Boundary reactions, extracellular space, leaves the system: L-Alanine; L-Aspartate.